EMBL GEMs Mycobacterium abscessus: Galactose metabolism
Organism: Mycobacterium abscessus
3 reactions and 1 gene.
The model file names no subsystems; reactions are grouped by the subsystem or pathway that their identifiers have in BiGG, VMH, KEGG or MetaCyc, so a group may be only a fragment of its pathway.

reaction | equation | compartment | EC | gene rule | PMID
Galactose 1 phosphate uridylyltransferase | Alpha-D-Galactose 1-phosphate + H+ + UTP <=> Diphosphate + UDPgalactose | cytosol | 2.7.7.64 | YP_001705360.1 | -
Beta-glucuronidase (tryptophanyl) | H2O + Tryptophanyl-beta-D-glucuronide => D-Glucuronate + H+ + L-Tryptophan | cytosol | - | - | -
Glucuronosyltransferase (tryptophanyl) | L-Tryptophan + UDP-D-glucuronate <=> UDP + Tryptophanyl-beta-D-glucuronide | cytosol | - | - | -